One subsystem of 546.470 (emmamglass/ProbioticsAndWomensHealth), a genome-scale metabolic model of Citrobacter freundii: 7 reactions and 2 genes.
The model file names no subsystems; reactions are grouped by the subsystem or pathway that their identifiers have in BiGG, VMH, KEGG or MetaCyc, so a group may be only a fragment of its pathway.
Identifiers like cyo:CD187_17220 are KEGG genes, often of other species, which seem to stand in for this genome's matching genes.

- 2-Oxo acid + L-Methionine ⇌ 4-methylthio 2-oxobutyrate + L-Amino acid in the cytosol. L-methionine:2-oxo-acid aminotransferase (EC 2.6.1.-, 2.6.1.88), encoded by cyo:CD187_17220.
- 2-(2'-Methylthio)ethylmalate ⇌ 3-(2'-Methylthio)ethylmalate in the cytosol. 2-(2'-methylthio)ethylmalate hydroxymutase (EC 5.4.4.-), encoded by cfd:CFNIH1_10075.
- 2-(7'-Methylthio)heptylmalate ⇌ 3-(7'-Methylthio)heptylmalate in the cytosol. 2-(3'-methylthio)heptylmalate hydroxymutase (EC 5.4.4.-), encoded by cfd:CFNIH1_10075.
- 2-(4'-Methylthio)butylmalate ⇌ 3-(4'-Methylthio)butylmalate in the cytosol. 2-(3'-methylthio)butylmalate hydroxymutase (EC 5.4.4.-), encoded by cfd:CFNIH1_10075.
- 2-(5'-Methylthio)pentylmalate ⇌ 3-(5'-Methylthio)pentylmalate in the cytosol. 2-(3'-methylthio)pentylmalate hydroxymutase (EC 5.4.4.-), encoded by cfd:CFNIH1_10075.
- 2-(6'-Methylthio)hexylmalate ⇌ 3-(6'-Methylthio)hexylmalate in the cytosol. 2-(3'-methylthio)hexylmalate hydroxymutase (EC 5.4.4.-), encoded by cfd:CFNIH1_10075.
- 2-(3'-Methylthio)propylmalate ⇌ 3-(3'-Methylthio)propylmalate in the cytosol. 2-(3'-methylthio)propylmalate hydroxymutase (EC 5.4.4.-), encoded by cfd:CFNIH1_10075.

Subsystem: Glucosinolate biosynthesis